Psimiae_withATPM (gestrellaa/p_simiae_modeling): Alternate Carbon Metabolism
Organism: an organism or community that the file does not name
6 reactions and 7 genes.
The model file names no subsystems; reactions are grouped by the subsystem or pathway that their identifiers have in BiGG, VMH, KEGG or MetaCyc, so a group may be only a fragment of its pathway.

1. D-mannose-6-phosphate aldose-ketose-isomerase (rxn00559_c0), EC 5.3.1.8
   D-mannose-6-phosphate ⇌ D-fructose-6-phosphate  (cytosol)
   Genes: psimiae_utrecht_RASTtk.CDS.951 and psimiae_utrecht_RASTtk.CDS.539 and psimiae_utrecht_RASTtk.CDS.1913

2. Maltodextrin phosphorylase (maltohexaose) (rxn08942_c0)
   Phosphate + Maltohexaose ⇌ Glucose-1-phosphate + Maltopentaose  (cytosol)
   Genes: psimiae_utrecht_RASTtk.CDS.336

3. Maltodextrin phosphorylase (maltopentaose) (rxn08941_c0)
   Phosphate + Maltopentaose ⇌ Glucose-1-phosphate + Maltotetraose  (cytosol)
   Genes: psimiae_utrecht_RASTtk.CDS.336

4. Amylomaltase (maltohexaose) (rxn08129_c0), EC 2.4.1.25
   Maltose + Maltohexaose ⇌ D-Glucose + Maltoheptaose  (cytosol)
   Genes: psimiae_utrecht_RASTtk.CDS.2881

5. D-glucose aldose-ketose-isomerase (rxn00223_c0), EC 5.3.1.5
   D-Glucose ⇌ D-Fructose  (cytosol)
   Genes: psimiae_utrecht_RASTtk.CDS.2170

6. ATP:D-fructose 6-phosphotransferase (rxn00547_c0), EC 2.7.1.4, 2.7.1.1
   ATP + D-Fructose → ADP + H+ + D-fructose-6-phosphate  (cytosol)
   Genes: psimiae_utrecht_RASTtk.CDS.2520

Genes: psimiae_utrecht_RASTtk.CDS.336, psimiae_utrecht_RASTtk.CDS.2520, psimiae_utrecht_RASTtk.CDS.2170, psimiae_utrecht_RASTtk.CDS.951, psimiae_utrecht_RASTtk.CDS.539, psimiae_utrecht_RASTtk.CDS.1913, psimiae_utrecht_RASTtk.CDS.2881